One subsystem of GCF_964250005.1 (pascalaldo/bigg_models_data), a genome-scale metabolic model of an organism or community that the file does not name: 5 reactions.
The model file names no subsystems; reactions are grouped by the subsystem or pathway that their identifiers have in BiGG, VMH, KEGG or MetaCyc, so a group may be only a fragment of its pathway.

- 2,3-Dihydroxybenzoate [cytosol] + H+ [cytosol] -> 2,3-dihydroxybenzoate [extracellular space]. DH23t, no gene assigned.
Boundary reactions, cytosol, both ways: Biotin.
Boundary reactions, extracellular space, leaves the system: Hydroxylamine.
Boundary reactions, extracellular space, both ways: Thiamin; Trimethylamine.

Subsystem: Transport of unknown mechanism